Aminobenzoate degradation in an organism or community that the file does not name
Subsystem of 1496.3081.PATRIC.KEGGprot.bhi (csbl/cdifficile_diet_interactions), a genome-scale metabolic model of an organism or community that the file does not name. It holds 4 reactions and 8 genes.
The model file names no subsystems; reactions are grouped by the subsystem or pathway that their identifiers have in BiGG, VMH, KEGG or MetaCyc, so a group may be only a fragment of its pathway.
Gene identifiers with a prefix, such as lrs:PX52LOC_04805, appear to be sequence matches in KEGG and can belong to other species.

1. Nitrile aminohydrolase (rxn03870_c), EC 3.5.5.1
   Cyanobenzene + 2 H2O <-> NH3 + Benzoate  (cytosol)
   Genes: lrs:PX52LOC_04805 or cdf:CD630_28420

2. 3-hydroxy-5-oxohexanoyl-CoA:acetate CoA-transferase (rxn07623_c), EC 2.8.3.-, 2.8.3.8
   3-Hydroxy-5-oxohexanoate + Acetyl-CoA <-> 3-Hydroxy-5-oxohexanoyl-CoA + Acetate  (cytosol)
   Genes: cdc:CD196_2518 or cdf:CD630_26780

3. 4-Hydroxybenzoate Carboxy-Lyase (Phenol-Forming) (rxn00921_c), EC 4.1.1.61
   4-Hydroxybenzoate + H+ -> Phenol + CO2  (cytosol)
   Genes: din:Selin_2041

4. Acylamide aminohydrolase (rxn03869_c), EC 3.5.1.4
   Benzamide + H2O -> NH3 + Benzoate  (cytosol)
   Genes: lagg:B0E33_10030 or vei:Veis_0353 or fbt:D770_25305